One subsystem of ecModel (SysBioChalmers/EnzymeConstrained_humanModels), a genome-scale metabolic model of Homo sapiens: 57 reactions and 17 genes.

1. (No1)
   H2O [cytosol] + 2 NAD+ [cytosol] + UDP-glucose [cytosol] + 0.00012626 prot_O60701 [extracellular] -> 3 H+ [cytosol] + 2 NADH [cytosol] + UDP-glucuronate [cytosol]
   Genes: UGDH

2. (No1)
   H2O + trehalose + 2.3624e-05 prot_Q32M88 -> 2 glucose  (extracellular)
   Genes: PGGHG

3. (arm)
   UDP-glucose -> pmet_HMR_9727  (cytosol)
   Genes: GYS1 or PPP1R3C or PPP1R3B

4. (No1)
   1.0163e-06 prot_P13807 [extracellular] + pmet_HMR_9727 [cytosol] -> UDP [cytosol] + glycogen [cytosol]
   Genes: GYS1

5. (No2)
   pmet_HMR_9727 [cytosol] + 1.0163e-06 prot_Q9UQK1 [extracellular] -> UDP [cytosol] + glycogen [cytosol]
   Genes: PPP1R3C

6. (No3)
   pmet_HMR_9727 [cytosol] + 1.0163e-06 prot_Q86XI6 [extracellular] -> UDP [cytosol] + glycogen [cytosol]
   Genes: PPP1R3B

7. (No1)
   H2O [cytosol] + maltodecaose [cytosol] + 6.2704e-07 prot_P19961 [extracellular] -> fructose [cytosol] + maltononaose [cytosol]
   Genes: AMY2B

8. (No1)
   2 H2O [cytosol] + maltononaose [cytosol] + 6.2704e-07 prot_P19961 [extracellular] -> 2 fructose [cytosol] + maltoheptaose [cytosol]
   Genes: AMY2B

9. (No1)
   H2O [cytosol] + maltoheptaose [cytosol] + 2.6455e-06 prot_P19961 [extracellular] -> fructose [cytosol] + maltohexaose [cytosol]
   Genes: AMY2B

10. (No1)
   H2O [cytosol] + maltohexaose [cytosol] + 6.2704e-07 prot_P19961 [extracellular] -> fructose [cytosol] + maltopentaose [cytosol]
   Genes: AMY2B

11. (No1)
   H2O [cytosol] + maltopentaose [cytosol] + 2.9332e-06 prot_P19961 [extracellular] -> fructose [cytosol] + maltotetraose [cytosol]
   Genes: AMY2B

12. (No1)
   H2O [cytosol] + maltotetraose [cytosol] + 6.2704e-07 prot_P19961 [extracellular] -> fructose [cytosol] + maltotriose [cytosol]
   Genes: AMY2B

13. (No1)
   H2O [cytosol] + maltotriose [cytosol] + 1.0443e-05 prot_Q8TET4 [extracellular] -> glucose [cytosol] + maltose [cytosol]
   Genes: GANC

14. (No1)
   H2O [cytosol] + maltose [cytosol] + 6.2704e-07 prot_P19961 [extracellular] -> 2 fructose [cytosol]
   Genes: AMY2B

15. (No1)
   H2O [cytosol] + maltose [cytosol] + 1.2626e-05 prot_Q8TET4 [extracellular] -> 2 glucose [cytosol]
   Genes: GANC

16. (No1)
   H2O [cytosol] + maltotriose [cytosol] + 0.00017361 prot_P19961 [extracellular] -> fructose [cytosol] + maltose [cytosol]
   Genes: AMY2B

17. (No1)
   H2O + maltodecaose + 6.2704e-07 prot_P19961 -> glucose + maltononaose  (extracellular)
   Genes: AMY2B

18. (No1)
   2 H2O + maltononaose + 6.2704e-07 prot_P19961 -> 2 glucose + maltoheptaose  (extracellular)
   Genes: AMY2B

19. (No1)
   H2O + maltoheptaose + 2.6455e-06 prot_P19961 -> glucose + maltohexaose  (extracellular)
   Genes: AMY2B

20. (No1)
   H2O + maltohexaose + 6.2704e-07 prot_P19961 -> glucose + maltopentaose  (extracellular)
   Genes: AMY2B

21. (No1)
   H2O + maltopentaose + 2.9332e-06 prot_P19961 -> glucose + maltotetraose  (extracellular)
   Genes: AMY2B

22. (No1)
   H2O + maltotetraose + 6.2704e-07 prot_P19961 -> glucose + maltotriose  (extracellular)
   Genes: AMY2B

23. (No1)
   H2O + maltotriose + 0.00017361 prot_P19961 -> glucose + maltose  (extracellular)
   Genes: AMY2B

24. (arm)
   H2O + maltose -> pmet_HMR_3989  (extracellular)
   Genes: GAA or GANC

25. (No1)
   pmet_HMR_3989 + 1.2626e-05 prot_P10253 -> 2 glucose  (extracellular)
   Genes: GAA

26. (No2)
   pmet_HMR_3989 + 1.2626e-05 prot_Q8TET4 -> 2 glucose  (extracellular)
   Genes: GANC

27. (No1)
   H2O [lysosome] + maltotriose [lysosome] + 1.0443e-05 prot_P10253 [extracellular] -> glucose [lysosome] + maltose [lysosome]
   Genes: GAA

28. (No1)
   H2O [lysosome] + maltose [lysosome] + 1.2626e-05 prot_P10253 [extracellular] -> 2 glucose [lysosome]
   Genes: GAA

29. Alpha-Amylase, Extracellular (Glygn2 -> Glygn4) (arm)
   8 H2O + glycogenin G4G7 -> pmet_AMY2e  (extracellular)
   Genes: SLC3A2 or AMY2B

30. Alpha-Amylase, Extracellular (Glygn2 -> Glygn4) (No1)
   pmet_AMY2e + 6.2704e-07 prot_P08195 -> 8 glucose + Glycogen, Structure 4 (Glycogenin-1,6-{2[1,4-Glc], [1,4-Glc]})  (extracellular)
   Genes: SLC3A2

31. Alpha-Amylase, Extracellular (Glygn2 -> Glygn4) (No2)
   6.2704e-07 prot_P19961 + pmet_AMY2e -> 8 glucose + Glycogen, Structure 4 (Glycogenin-1,6-{2[1,4-Glc], [1,4-Glc]})  (extracellular)
   Genes: AMY2B

32. Alpha, Alpha-Trehalase (No1)
   H2O [cytosol] + trehalose [cytosol] + 2.3624e-05 prot_Q32M88 [extracellular] -> 2 glucose [cytosol]
   Genes: PGGHG

33. UDPglucose Pyrophosphohydrolase (No1)
   H2O + UDP-glucose + 9.8503e-07 prot_P22413 -> 2 H+ + UMP + glucose-1-phosphate  (extracellular)
   Genes: ENPP1

34. (arm)
   glycogenin + 8 UDP-glucose -> pmet_HMR_5395  (cytosol)
   Genes: GYG2 or GYG1

35. (No1)
   pmet_HMR_5395 [cytosol] + 0.12143 prot_O15488 [extracellular] -> glycogenin G8 [cytosol] + 8 UDP [cytosol]
   Genes: GYG2

36. (arm)
   glycogenin G8 + 3 UDP-glucose -> pmet_HMR_5396  (cytosol)
   Genes: GYG2 or GYS1 or GYG1

37. (No1)
   0.045537 prot_O15488 [extracellular] + pmet_HMR_5396 [cytosol] -> glycogenin G11 [cytosol] + 3 UDP [cytosol]
   Genes: GYG2

38. (No1)
   glycogenin G11 [cytosol] + 2.7778e-07 prot_Q04446 [extracellular] -> glycogenin G4G7 [cytosol]
   Genes: GBE1

39. (arm)
   glycogenin G4G7 + 3 Pi -> pmet_HMR_5398  (cytosol)
   Genes: PYGL or PYGB

40. (No1)
   pmet_HMR_5398 [cytosol] + 0.27778 prot_P06737 [extracellular] -> 3 glucose-1-phosphate [cytosol] + glycogenin G4G4 [cytosol]
   Genes: PYGL

41. (No1)
   1,3-bisphospho-D-glycerate [cytosol] + glucose-1-phosphate [cytosol] + 2.3501e-07 prot_Q6PCE3 [extracellular] -> 3-phospho-D-glycerate [cytosol] + glucose-1,6-bisphosphate [cytosol]
   Genes: PGM2L1

42. (No1)
   glycogenin G4G4 [cytosol] + 1.0808e-07 prot_P35573 [extracellular] -> glycogenin G7G1 [cytosol]
   Genes: AGL

43. (No1)
   glycogenin G7G1 [cytosol] + H2O [cytosol] + 1.0808e-07 prot_P35573 [extracellular] -> glucose [cytosol] + glycogenin G7 [cytosol]
   Genes: AGL

44. (arm)
   glycogenin G7 + 7 Pi -> pmet_HMR_5401  (cytosol)
   Genes: PYGL or PYGB

45. (No1)
   0.27778 prot_P06737 [extracellular] + pmet_HMR_5401 [cytosol] -> 7 glucose-1-phosphate [cytosol] + glycogenin [cytosol]
   Genes: PYGL

46. (No2)
   0.27778 prot_P11216 [extracellular] + pmet_HMR_5401 [cytosol] -> 7 glucose-1-phosphate [cytosol] + glycogenin [cytosol]
   Genes: PYGB

47. Glycogen Phosphorylase (Amyls -> Glc-D) (arm)
   glycogenin G7 + 7 H2O -> pmet_GLPASE2  (cytosol)
   Genes: PYGL or PYGB

48. Glycogen Phosphorylase (Amyls -> Glc-D) (No1)
   0.27778 prot_P06737 [extracellular] + pmet_GLPASE2 [cytosol] -> 7 glucose [cytosol] + Tyr-194 Of Apo-Glycogenin Protein (Primer For Glycogen Synthesis) [cytosol]
   Genes: PYGL

49. Glycogenin Self-Glucosylation (arm)
   8 UDP-glucose + Tyr-194 Of Apo-Glycogenin Protein (Primer For Glycogen Synthesis) -> pmet_GGNG  (cytosol)
   Genes: (GYS1 and GYG1) or (GYG2 and GYS1)

50. Glycogenin Self-Glucosylation (No1)
   0.12143 prot_P46976 [extracellular] + 0.12143 prot_P13807 [extracellular] + pmet_GGNG [cytosol] -> glycogenin [cytosol] + 8 H+ [cytosol] + 8 UDP [cytosol]
   Genes: GYS1 and GYG1

51. Glycogenin Self-Glucosylation (No2)
   0.12143 prot_O15488 [extracellular] + 0.12143 prot_P13807 [extracellular] + pmet_GGNG [cytosol] -> glycogenin [cytosol] + 8 H+ [cytosol] + 8 UDP [cytosol]
   Genes: GYG2 and GYS1

52. Glycogen Phosphorylase (Amyls -> Glc-D) (No2)
   0.27778 prot_P11216 [extracellular] + pmet_GLPASE2 [cytosol] -> 7 glucose [cytosol] + Tyr-194 Of Apo-Glycogenin Protein (Primer For Glycogen Synthesis) [cytosol]
   Genes: PYGB

53. Glycogen Debranching Enzyme (No1)
   glycogenin G4G4 [cytosol] + H2O [cytosol] + 1.0808e-07 prot_P35573 [extracellular] -> glucose [cytosol] + glycogenin G7 [cytosol]
   Genes: AGL

54. (No2)
   pmet_HMR_5398 [cytosol] + 0.27778 prot_P11216 [extracellular] -> 3 glucose-1-phosphate [cytosol] + glycogenin G4G4 [cytosol]
   Genes: PYGB

55. (No2)
   pmet_HMR_5396 [cytosol] + 1.0163e-06 prot_P13807 [extracellular] -> glycogenin G11 [cytosol] + 3 UDP [cytosol]
   Genes: GYS1

56. (No3)
   0.045537 prot_P46976 [extracellular] + pmet_HMR_5396 [cytosol] -> glycogenin G11 [cytosol] + 3 UDP [cytosol]
   Genes: GYG1

57. (No2)
   pmet_HMR_5395 [cytosol] + 0.12143 prot_P46976 [extracellular] -> glycogenin G8 [cytosol] + 8 UDP [cytosol]
   Genes: GYG1

Genes: GAA, GANC, UGDH, PGGHG, GYG2, GYG1, GYS1, PPP1R3C, PPP1R3B, GBE1, PYGL, PYGB, AGL, AMY2B, PGM2L1, SLC3A2, ENPP1

Subsystem: Starch and sucrose metabolism